Pathway: Metabolic pathways - Thermosynechococcus sp. CL-1 (part 3 of 4)
KEGG pathway thec01100
Organism: Thermosynechococcus sp. CL-1 (Prokaryotes > Bacteria > Cyanobacteriota > Thermosynechococcus)
Genes are placed on KEGG's reference pathway by orthology. The organism may not use every step.
Only part of this genome's gene assignments is listed here.

Methionine degradation (module M00035, partly present)
Step 2: S-Adenosyl-L-methionine <=> S-Adenosyl-L-homocysteine. S-Adenosyl-L-methionine + DNA cytosine <=> S-Adenosyl-L-homocysteine + 5-Methylcytosine in DNA (R04858, EC 2.1.1.37). Catalysed by DNA (cytosine-5)-methyltransferase 1: dcm (FFX45_00890).
Step 3: S-Adenosyl-L-homocysteine <=> L-Homocysteine. S-Adenosyl-L-homocysteine + H2O <=> Adenosine + L-Homocysteine (R00192, EC 3.13.2.1). Catalysed by adenosylhomocysteinase: FFX45_09330.
Step 4: L-Serine + L-Homocysteine <=> L-Cystathionine. Reaction R01290.

Guanine ribonucleotide degradation, GMP => Urate (module M00959, partly present)
Step 1: GMP <=> Guanosine. GMP + H2O <=> Guanosine + Orthophosphate (R01227, EC 3.1.3.5). Catalysed by 5'/3'-nucleotidase: surE.
Step 2: Guanosine <=> Guanine. Guanosine + Orthophosphate <=> Guanine + alpha-D-Ribose 1-phosphate (R02147, EC 2.4.2.1). Catalysed by purine-nucleoside/S-methyl-5'-thioadenosine phosphorylase / adenosine deaminase: pgeF.
Step 3: Guanine <=> Xanthine. Reaction R01676.
Step 4: Xanthine <=> Urate. Reaction R02103 or R02107.

UDP-GalNAcA biosynthesis, UDP-GlcNAc => UDP-GalNAcA (module M01036, partly present)
Step 1: UDP-N-acetyl-alpha-D-glucosamine <=> UDP-N-acetyl-2-amino-2-deoxy-D-glucuronate. UDP-N-acetyl-alpha-D-glucosamine + 2 NAD+ + H2O <=> UDP-N-acetyl-2-amino-2-deoxy-D-glucuronate + 2 NADH + 2 H+ (R00421, EC 1.1.1.136). Catalysed by UDP-N-acetyl-D-glucosamine/UDP-N-acetyl-D-galactosamine dehydrogenase: tviB (FFX45_09015).
Step 2: UDP-N-acetyl-2-amino-2-deoxy-D-glucuronate <=> UDP-N-acetyl-D-galactosaminuronic acid. Reaction R08706.
Step 3: From the substrate of step 1: UDP-N-acetyl-alpha-D-glucosamine <=> UDP-N-acetyl-D-galactosamine. Reaction R00418.
Step 4: UDP-N-acetyl-D-galactosamine <=> UDP-N-acetyl-D-galactosaminuronic acid. UDP-N-acetyl-D-galactosamine + 2 NAD+ + H2O <=> UDP-N-acetyl-D-galactosaminuronic acid + 2 NADH + 2 H+ (R06894, EC 1.1.1.-). Catalysed by UDP-N-acetyl-D-glucosamine/UDP-N-acetyl-D-galactosamine dehydrogenase: tviB.

Further reactions
Acetyl-CoA <=> Malonyl-CoA. ATP + Acetyl-CoA + HCO3- <=> ADP + Orthophosphate + Malonyl-CoA (R00742, EC 6.4.1.2). Catalysed by acetyl-CoA carboxylase, biotin carboxylase subunit: accC (FFX45_07560); acetyl-CoA carboxylase biotin carboxyl carrier protein: accB (FFX45_09680).
Fumarate <=> (S)-Malate. (S)-Malate <=> Fumarate + H2O (R01082, EC 4.2.1.2). Catalysed by fumarate hydratase, class II: fumC (FFX45_08085).
Malonyl-CoA + Acyl-carrier protein <=> Malonyl-[acyl-carrier protein]. Malonyl-CoA + Acyl-carrier protein <=> CoA + Malonyl-[acyl-carrier protein] (R01626, EC 2.3.1.39). Catalysed by [acyl-carrier-protein] S-malonyltransferase: fabD (FFX45_06245).
Acetaldehyde <=> Acetyl-CoA. Acetaldehyde + CoA + NAD+ <=> Acetyl-CoA + NADH + H+ (R00228, EC 1.2.1.10). Catalysed by acetaldehyde dehydrogenase / alcohol dehydrogenase: adhE (FFX45_11240).
Pyruvate <=> Phosphoenolpyruvate. ATP + Pyruvate + H2O <=> AMP + Phosphoenolpyruvate + Orthophosphate (R00199, EC 2.7.9.2). Catalysed by pyruvate, water dikinase: ppsA (FFX45_12280).
Phosphoenolpyruvate <=> Oxaloacetate. Orthophosphate + Oxaloacetate <=> H2O + Phosphoenolpyruvate + CO2 (R00345, EC 4.1.1.31). Catalysed by phosphoenolpyruvate carboxylase: FFX45_02945.
7,8-Dihydroneopterin <=> 6-(Hydroxymethyl)-7,8-dihydropterin. 7,8-Dihydroneopterin <=> Glycolaldehyde + 6-(Hydroxymethyl)-7,8-dihydropterin (R03504, EC 4.1.2.25). Catalysed by 7,8-dihydroneopterin aldolase/epimerase/oxygenase: folB (FFX45_12185).
6-(Hydroxymethyl)-7,8-dihydropterin <=> 6-Hydroxymethyl-7,8-dihydropterin diphosphate. ATP + 6-(Hydroxymethyl)-7,8-dihydropterin <=> AMP + 6-Hydroxymethyl-7,8-dihydropterin diphosphate (R03503, EC 2.7.6.3). Catalysed by 2-amino-4-hydroxy-6-hydroxymethyldihydropteridine diphosphokinase: folK (FFX45_11165).
6-(Hydroxymethyl)-7,8-dihydropterin <=> Dihydropteroate. 6-(Hydroxymethyl)-7,8-dihydropterin + 4-Aminobenzoate <=> Dihydropteroate + H2O (R03066, EC 2.5.1.15). Catalysed by dihydropteroate synthase: folP (FFX45_08015).
6-Hydroxymethyl-7,8-dihydropterin diphosphate <=> Dihydropteroate. 6-Hydroxymethyl-7,8-dihydropterin diphosphate + 4-Aminobenzoate <=> Diphosphate + Dihydropteroate (R03067, EC 2.5.1.15). Catalysed by dihydropteroate synthase: folP.
5'-Methylthioadenosine <=> S-Methyl-5-thio-D-ribose 1-phosphate. 5'-Methylthioadenosine + Orthophosphate <=> Adenine + S-Methyl-5-thio-D-ribose 1-phosphate (R01402, EC 2.4.2.28). Catalysed by purine-nucleoside/S-methyl-5'-thioadenosine phosphorylase / adenosine deaminase: pgeF.
S-Methyl-5-thio-D-ribose 1-phosphate <=> S-Methyl-5-thio-D-ribulose 1-phosphate (R04420, EC 5.3.1.23). Catalysed by methylthioribose-1-phosphate isomerase: mtnA (FFX45_11580).
Uroporphyrinogen III <=> Precorrin 2. 2 S-Adenosyl-L-methionine + Uroporphyrinogen III <=> 2 S-Adenosyl-L-homocysteine + Precorrin 2 (R03194, EC 2.1.1.107). Catalysed by uroporphyrin-III C-methyltransferase: cobA (FFX45_07610); uroporphyrinogen III methyltransferase / synthase: cobA.
Cobalt-factor III <=> Cobalt-precorrin 4. S-Adenosyl-L-methionine + Cobalt-factor III + Reduced acceptor <=> S-Adenosyl-L-homocysteine + Cobalt-precorrin 4 + Acceptor (R11580, EC 2.1.1.272). Catalysed by cobalt-precorrin 5A hydrolase / cobalt-factor III methyltransferase / precorrin-3B C17-methyltransferase: cobJ (FFX45_09750).
Cobalt-precorrin 4 <=> Cobalt-precorrin 5A. Cobalt-precorrin 4 + S-Adenosyl-L-methionine <=> Cobalt-precorrin 5A + S-Adenosyl-L-homocysteine (R05810, EC 2.1.1.271). Catalysed by precorrin-4/cobalt-precorrin-4 C11-methyltransferase: cobM (FFX45_00750).
Cobalt-precorrin 5A <=> Cobalt-precorrin 5B. Cobalt-precorrin 5A + H2O <=> Cobalt-precorrin 5B + Acetaldehyde (R07772, EC 3.7.1.12). Catalysed by cobalt-precorrin 5A hydrolase / cobalt-factor III methyltransferase / precorrin-3B C17-methyltransferase: cobJ.
Cobalt-dihydro-precorrin 6 <=> Cobalt-precorrin 7. Cobalt-dihydro-precorrin 6 + S-Adenosyl-L-methionine <=> Cobalt-precorrin 7 + S-Adenosyl-L-homocysteine + CO2 (R07774, EC 2.1.1.196). Catalysed by precorrin-6B C5,15-methyltransferase / cobalt-precorrin-6B C5,C15-methyltransferase: cbiE (FFX45_10530); cobalt-precorrin-6B (C15)-methyltransferase: cbiT (FFX45_07970).
Cobalt-precorrin 7 <=> Cobalt-precorrin 8. Cobalt-precorrin 7 + S-Adenosyl-L-methionine <=> Cobalt-precorrin 8 + S-Adenosyl-L-homocysteine (R07775, EC 2.1.1.289). Catalysed by precorrin-6B C5,15-methyltransferase / cobalt-precorrin-6B C5,C15-methyltransferase: cbiE.
Cobyrinate <=> Cob(II)yrinate a,c diamide. Cobyrinate + 2 L-Glutamine + 2 ATP + 2 H2O <=> Cob(II)yrinate a,c diamide + 2 L-Glutamate + 2 ADP + 2 Orthophosphate (R05815, EC 6.3.5.11). Catalysed by cobyrinic acid a,c-diamide synthase: FFX45_08405.
Dolichyl phosphate D-mannose + [Protein]-L-serine <=> (Man)1 (Ser/Thr)1. Dolichyl phosphate D-mannose + [Protein]-L-serine <=> Dolichyl phosphate + G13027 (R07620, EC 2.4.1.109). Catalysed by dolichyl-phosphate-mannose-protein mannosyltransferase: FFX45_12555.
Precorrin 3B <=> Precorrin 4. S-Adenosyl-L-methionine + Precorrin 3B <=> S-Adenosyl-L-homocysteine + Precorrin 4 (R05180, EC 2.1.1.131). Catalysed by cobalt-precorrin 5A hydrolase / cobalt-factor III methyltransferase / precorrin-3B C17-methyltransferase: cobJ.
Precorrin 4 <=> Precorrin 5. S-Adenosyl-L-methionine + Precorrin 4 <=> S-Adenosyl-L-homocysteine + Precorrin 5 (R05181, EC 2.1.1.133). Catalysed by precorrin-4/cobalt-precorrin-4 C11-methyltransferase: cobM.
Precorrin 6Y <=> Precorrin 8X. 2 S-Adenosyl-L-methionine + Precorrin 6Y <=> 2 S-Adenosyl-L-homocysteine + Precorrin 8X + CO2 (R05149, EC 2.1.1.132). Catalysed by precorrin-6B C5,15-methyltransferase / cobalt-precorrin-6B C5,C15-methyltransferase: cbiE.
Hydrogenobyrinate <=> Hydrogenobyrinate a,c diamide. Hydrogenobyrinate + 2 L-Glutamine + 2 ATP + 2 H2O <=> Hydrogenobyrinate a,c diamide + 2 Orthophosphate + 2 L-Glutamate + 2 ADP (R05224, EC 6.3.5.9). Catalysed by cobyrinic acid a,c-diamide synthase: FFX45_08405.
Hydrogenobyrinate a,c diamide <=> Cob(II)yrinate a,c diamide. Hydrogenobyrinate a,c diamide + Cobalt ion + ATP + H2O <=> Cob(II)yrinate a,c diamide + Orthophosphate + ADP + H+ (R05227, EC 6.6.1.2). Catalysed by cobaltochelatase CobN: cobN (FFX45_01035).
UDP-N-acetyl-alpha-D-glucosamine <=> UDP-3-O-(3-hydroxytetradecanoyl)-N-acetylglucosamine. (3R)-3-Hydroxytetradecanoyl-[acyl-carrier protein] + UDP-N-acetyl-alpha-D-glucosamine <=> Acyl-carrier protein + UDP-3-O-(3-hydroxytetradecanoyl)-N-acetylglucosamine (R04567, EC 2.3.1.129). Catalysed by UDP-N-acetylglucosamine acyltransferase: lpxA (FFX45_04530), lpxA (FFX45_07470).
UDP-3-O-(3-hydroxytetradecanoyl)-N-acetylglucosamine <=> UDP-3-O-(3-hydroxytetradecanoyl)-D-glucosamine. UDP-3-O-(3-hydroxytetradecanoyl)-N-acetylglucosamine + H2O <=> UDP-3-O-(3-hydroxytetradecanoyl)-D-glucosamine + Acetate (R04587, EC 3.5.1.108). Catalysed by UDP-3-O-[3-hydroxymyristoyl] N-acetylglucosamine deacetylase: FFX45_07460.
UDP-3-O-(3-hydroxytetradecanoyl)-D-glucosamine <=> UDP-2,3-bis(3-hydroxytetradecanoyl)glucosamine. UDP-3-O-(3-hydroxytetradecanoyl)-D-glucosamine + (3R)-3-Hydroxytetradecanoyl-[acyl-carrier protein] <=> UDP-2,3-bis(3-hydroxytetradecanoyl)glucosamine + Acyl-carrier protein (R04550, EC 2.3.1.191). Catalysed by UDP-3-O-[3-hydroxymyristoyl] glucosamine N-acyltransferase: lpxD (FFX45_06200).
alpha-D-Glucose 6-phosphate <=> beta-D-Glucose 6-phosphate (R02739, EC 5.3.1.9). Catalysed by glucose-6-phosphate isomerase: FFX45_12035.
D-Ribulose 1,5-bisphosphate <=> 2-Phosphoglycolate + 3-Phospho-D-glycerate. D-Ribulose 1,5-bisphosphate + Oxygen <=> 3-Phospho-D-glycerate + 2-Phosphoglycolate (R03140, EC 4.1.1.39). Catalysed by ribulose-bisphosphate carboxylase small chain: FFX45_07925.
Glycolate + Oxygen <=> Glyoxylate + Hydrogen peroxide (R00475, EC 1.1.3.15). Catalysed by glycolate dehydrogenase FAD-linked subunit: FFX45_08580.
GTP <=> 2,5-Diamino-6-(5-phospho-D-ribosylamino)pyrimidin-4(3H)-one. GTP + 4 H2O <=> Formate + 2,5-Diamino-6-(5-phospho-D-ribosylamino)pyrimidin-4(3H)-one + 2 Orthophosphate (R00425, EC 3.5.4.25). Catalysed by 3,4-dihydroxy 2-butanone 4-phosphate synthase / GTP cyclohydrolase II: ribA (FFX45_07150).
2,5-Diamino-6-(5-phospho-D-ribosylamino)pyrimidin-4(3H)-one <=> 5-Amino-6-(5'-phosphoribosylamino)uracil. 2,5-Diamino-6-(5-phospho-D-ribosylamino)pyrimidin-4(3H)-one + H2O <=> 5-Amino-6-(5'-phosphoribosylamino)uracil + Ammonia (R03459, EC 3.5.4.26). Catalysed by diaminohydroxyphosphoribosylaminopyrimidine deaminase / 5-amino-6-(5-phosphoribosylamino)uracil reductase: ribD (FFX45_04160).
5-Amino-6-(5'-phosphoribosylamino)uracil <=> 5-Amino-6-(5'-phospho-D-ribitylamino)uracil. 5-Amino-6-(5'-phospho-D-ribitylamino)uracil + NADP+ <=> 5-Amino-6-(5'-phosphoribosylamino)uracil + NADPH + H+ (R03458, EC 1.1.1.193). Catalysed by diaminohydroxyphosphoribosylaminopyrimidine deaminase / 5-amino-6-(5-phosphoribosylamino)uracil reductase: ribD.
D-Ribulose 5-phosphate <=> L-3,4-Dihydroxybutan-2-one 4-phosphate. D-Ribulose 5-phosphate <=> L-3,4-Dihydroxybutan-2-one 4-phosphate + Formate (R07281, EC 4.1.99.12). Catalysed by 3,4-dihydroxy 2-butanone 4-phosphate synthase / GTP cyclohydrolase II: ribA.
Riboflavin <=> FMN. ATP + Riboflavin <=> ADP + FMN (R00549, EC 2.7.1.26). Catalysed by riboflavin kinase / FMN adenylyltransferase: FFX45_09980.
FMN <=> FAD. ATP + FMN <=> Diphosphate + FAD (R00161, EC 2.7.7.2). Catalysed by riboflavin kinase / FMN adenylyltransferase: FFX45_09980.
1-Deoxy-D-xylulose 5-phosphate + Iminoglycine + Thiocarboxy-[sulfur-carrier protein] <=> 2-[(2R,5Z)-2-Carboxy-4-methylthiazol-5(2H)-ylidene]ethyl phosphate. 1-Deoxy-D-xylulose 5-phosphate + Iminoglycine + Thiocarboxy-[sulfur-carrier protein] <=> 2-[(2R,5Z)-2-Carboxy-4-methylthiazol-5(2H)-ylidene]ethyl phosphate + Sulfur-carrier protein + 2 H2O (R10247, EC 2.8.1.10). Catalysed by thiazole synthase: FFX45_02705.
Aminoimidazole ribotide <=> 4-Amino-2-methyl-5-(phosphooxymethyl)pyrimidine. Aminoimidazole ribotide + S-Adenosyl-L-methionine <=> 4-Amino-2-methyl-5-(phosphooxymethyl)pyrimidine + 5'-Deoxyadenosine + L-Methionine + Formate + CO (R03472, EC 4.1.99.17). Catalysed by phosphomethylpyrimidine synthase: thiC (FFX45_00415).
Thiamin monophosphate <=> Thiamin diphosphate. ATP + Thiamin monophosphate <=> ADP + Thiamin diphosphate (R00617, EC 2.7.4.16). Catalysed by thiamine-monophosphate kinase: FFX45_06695.
4-Hydroxy-3-polyprenylbenzoate <=> 2-Polyprenylphenol. 2-Polyprenylphenol + CO2 <=> 4-Hydroxy-3-polyprenylbenzoate (R04985, EC 4.1.1.98). Catalysed by 4-hydroxy-3-polyprenylbenzoate decarboxylase: FFX45_04525.
2-Polyprenyl-6-methoxyphenol <=> 2-Methoxy-6-all-trans-polyprenyl-1,4-benzoquinol. 2-Polyprenyl-6-methoxyphenol + Oxygen <=> 2-Methoxy-6-all-trans-polyprenyl-1,4-benzoquinol + H2O (R12658, EC 1.14.13.-). Catalysed by 2-octaprenyl-6-methoxyphenol hydroxylase: FFX45_04885.
L-Aspartate 4-semialdehyde <=> (2S,4S)-4-Hydroxy-2,3,4,5-tetrahydrodipicolinate. L-Aspartate 4-semialdehyde + Pyruvate <=> (2S,4S)-4-Hydroxy-2,3,4,5-tetrahydrodipicolinate + H2O (R10147, EC 4.3.3.7). Catalysed by 4-hydroxy-tetrahydrodipicolinate synthase: dapA (FFX45_02255).
LL-2,6-Diaminoheptanedioate <=> meso-2,6-Diaminoheptanedioate (R02735, EC 5.1.1.7). Catalysed by diaminopimelate epimerase: FFX45_04910.
meso-2,6-Diaminoheptanedioate <=> L-Lysine. meso-2,6-Diaminoheptanedioate <=> L-Lysine + CO2 (R00451, EC 4.1.1.20). Catalysed by diaminopimelate decarboxylase: lysA (FFX45_07325).
N-Succinyl-2-L-amino-6-oxoheptanedioate <=> N-Succinyl-LL-2,6-diaminoheptanedioate. N-Succinyl-LL-2,6-diaminoheptanedioate + 2-Oxoglutarate <=> N-Succinyl-2-L-amino-6-oxoheptanedioate + L-Glutamate (R04475, EC 2.6.1.17). Catalysed by acetylornithine/N-succinyldiaminopimelate aminotransferase: FFX45_11350.
L-Aspartate 4-semialdehyde <=> L-Homoserine. L-Homoserine + NAD+ <=> L-Aspartate 4-semialdehyde + NADH + H+ (R01773, EC 1.1.1.3). Catalysed by homoserine dehydrogenase: FFX45_12705.
L-Aspartate 4-semialdehyde <=> L-Homoserine. L-Homoserine + NADP+ <=> L-Aspartate 4-semialdehyde + NADPH + H+ (R01775, EC 1.1.1.3). Catalysed by homoserine dehydrogenase: FFX45_12705.
L-Homocysteine <=> L-Methionine. 5-Methyltetrahydrofolate + L-Homocysteine <=> Tetrahydrofolate + L-Methionine (R00946, EC 2.1.1.13). Catalysed by 5-methyltetrahydrofolate--homocysteine methyltransferase: metH (FFX45_09530).
L-Homocysteine <=> L-Methionine. 5-Methyltetrahydropteroyltri-L-glutamate + L-Homocysteine <=> Tetrahydropteroyltri-L-glutamate + L-Methionine (R04405, EC 2.1.1.14). Catalysed by 5-methyltetrahydropteroyltriglutamate--homocysteine methyltransferase: metE (FFX45_04645).
Adenosyl cobinamide <=> Adenosyl cobinamide phosphate. Adenosyl cobinamide + ATP <=> Adenosyl cobinamide phosphate + ADP (R05221, EC 2.7.1.156). Catalysed by adenosylcobinamide kinase / adenosylcobinamide-phosphate guanylyltransferase: cobU (FFX45_11720).
Adenosyl cobinamide <=> Adenosyl cobinamide phosphate. Adenosyl cobinamide + GTP <=> Adenosyl cobinamide phosphate + GDP (R06558, EC 2.7.1.156). Catalysed by adenosylcobinamide kinase / adenosylcobinamide-phosphate guanylyltransferase: cobU.
Adenosyl cobinamide phosphate <=> Adenosine-GDP-cobinamide. Adenosyl cobinamide phosphate + GTP <=> Adenosine-GDP-cobinamide + Diphosphate (R05222, EC 2.7.7.62). Catalysed by adenosylcobinamide kinase / adenosylcobinamide-phosphate guanylyltransferase: cobU.
Coproporphyrinogen III <=> Coproporphyrin III. Coproporphyrinogen III + 3 Oxygen <=> Coproporphyrin III + 3 Hydrogen peroxide (R04178, EC 1.3.3.15). Catalysed by protoporphyrinogen/coproporphyrinogen III oxidase: hemG.
Glycine <=> Iminoglycine. Glycine + Oxygen <=> Iminoglycine + Hydrogen peroxide (R07463, EC 1.4.3.19). Catalysed by glycine oxidase: thiO (FFX45_06685).
(Z)-But-2-ene-1,2,3-tricarboxylate <=> (2S,3R)-3-Hydroxybutane-1,2,3-tricarboxylate. (2S,3R)-3-Hydroxybutane-1,2,3-tricarboxylate <=> (Z)-But-2-ene-1,2,3-tricarboxylate + H2O (R04425, EC 4.2.1.99). Catalysed by aconitate hydratase 2 / 2-methylisocitrate dehydratase: acnB.
L-Leucine <=> 4-Methyl-2-oxopentanoate. L-Leucine + 2-Oxoglutarate <=> 4-Methyl-2-oxopentanoate + L-Glutamate (R01090, EC 2.6.1.42). Catalysed by branched-chain amino acid aminotransferase: FFX45_10830.
Enzyme N6-(dihydrolipoyl)lysine <=> Enzyme N6-(lipoyl)lysine. Enzyme N6-(dihydrolipoyl)lysine + NAD+ <=> Enzyme N6-(lipoyl)lysine + NADH + H+ (R07618, EC 1.8.1.4). Catalysed by dihydrolipoyl dehydrogenase: lpdA.
Anthraniloyl-CoA <=> 2-Methylquinolin-4-ol. Anthraniloyl-CoA + 2 Malonyl-CoA <=> 2-Methylquinolin-4-ol + 3 CO2 + 3 CoA (R12049, EC 2.3.1.-). Catalysed by acyl carrier protein: acpP (FFX45_06035).
Indoleglycerol phosphate <=> Indole. Indoleglycerol phosphate <=> Indole + D-Glyceraldehyde 3-phosphate (R02340, EC 4.2.1.20). Catalysed by tryptophan synthase beta chain: trpB.
Acetate <=> Acetyl-CoA. ATP + Acetate + CoA <=> AMP + Diphosphate + Acetyl-CoA (R00235, EC 6.2.1.1). Catalysed by acetyl-CoA synthetase: acs (FFX45_01565).
10-Formyltetrahydrofolate <=> 5,10-Methenyltetrahydrofolate. 5,10-Methenyltetrahydrofolate + H2O <=> 10-Formyltetrahydrofolate + H+ (R01655, EC 3.5.4.9). Catalysed by methylenetetrahydrofolate dehydrogenase (NADP+) / methenyltetrahydrofolate cyclohydrolase: folD (FFX45_06150).
5,10-Methenyltetrahydrofolate <=> 5,10-Methylenetetrahydrofolate. 5,10-Methylenetetrahydrofolate + NADP+ <=> 5,10-Methenyltetrahydrofolate + NADPH (R01220, EC 1.5.1.5). Catalysed by methylenetetrahydrofolate dehydrogenase (NADP+) / methenyltetrahydrofolate cyclohydrolase: folD.
Pyridoxine phosphate <=> Pyridoxal phosphate. Pyridoxine phosphate + Oxygen <=> Hydrogen peroxide + Pyridoxal phosphate (R00278, EC 1.4.3.5). Catalysed by pyridoxamine 5'-phosphate oxidase: pdxH (FFX45_00430).
Thiamin monophosphate <=> Thiamine. Thiamin monophosphate + H2O <=> Thiamine + Orthophosphate (R02135, EC 3.1.3.100). Catalysed by ribosome biogenesis GTPase / thiamine phosphate phosphatase: rsgA (FFX45_01460).
UDP-N-acetyl-alpha-D-glucosamine <=> UDP-2-acetamido-2,6-dideoxy-beta-L-arabino-hexos-4-ulose. UDP-N-acetyl-alpha-D-glucosamine <=> UDP-2-acetamido-2,6-dideoxy-beta-L-arabino-hexos-4-ulose + H2O (R09697, EC 4.2.1.115). Catalysed by UDP-N-acetylglucosamine 4,6-dehydratase: pseB (FFX45_00730).
N-Carbamoyl-L-aspartate <=> (S)-Dihydroorotate. (S)-Dihydroorotate + H2O <=> N-Carbamoyl-L-aspartate (R01993, EC 3.5.2.3). Catalysed by dihydroorotase: FFX45_10295.
Orotidine 5'-phosphate <=> UMP. Orotidine 5'-phosphate <=> UMP + CO2 (R00965, EC 4.1.1.23). Catalysed by orotidine-5'-phosphate decarboxylase: pyrF (FFX45_06520).
5-Amino-6-(1-D-ribitylamino)uracil <=> 5-Amino-5-(4-hydroxybenzyl)-6-(D-ribitylimino)-5,6-dihydrouracil. 5-Amino-6-(1-D-ribitylamino)uracil + L-Tyrosine + S-Adenosyl-L-methionine <=> 5-Amino-5-(4-hydroxybenzyl)-6-(D-ribitylimino)-5,6-dihydrouracil + Iminoglycine + L-Methionine + 5'-Deoxyadenosine (R12161, EC 2.5.1.147). Catalysed by 5-amino-6-(D-ribitylamino)uracil---L-tyrosine 4-hydroxyphenyl transferase: cofH (FFX45_05945).
5-Amino-5-(4-hydroxybenzyl)-6-(D-ribitylimino)-5,6-dihydrouracil <=> 7,8-Didemethyl-8-hydroxy-5-deazariboflavin. 5-Amino-5-(4-hydroxybenzyl)-6-(D-ribitylimino)-5,6-dihydrouracil + S-Adenosyl-L-methionine <=> 7,8-Didemethyl-8-hydroxy-5-deazariboflavin + Ammonia + L-Methionine + 5'-Deoxyadenosine (R12162, EC 4.3.1.32). Catalysed by 7,8-didemethyl-8-hydroxy-5-deazariboflavin synthase: cofG (FFX45_07980).
ADP-glucose <=> Amylose. ADP-glucose + Amylose <=> ADP + Amylose (R02421, EC 2.4.1.21). Catalysed by starch synthase: glgA (FFX45_12270).
Amylose <=> Starch (R02110, EC 2.4.1.18). Catalysed by 1,4-alpha-glucan branching enzyme: glgB (FFX45_12855); 1,4-alpha-glucan branching enzyme: FFX45_03360.
dTMP <=> dTDP. ATP + dTMP <=> ADP + dTDP (R02094, EC 2.7.4.9). Catalysed by dTMP kinase: tmk (FFX45_05205).
Pseudaminic acid <=> CMP-pseudaminic acid. Pseudaminic acid + CTP <=> CMP-pseudaminic acid + Diphosphate (R09843, EC 2.7.7.81). Catalysed by pseudaminic acid cytidylyltransferase: pseF (FFX45_00695).
D-glycero-beta-D-manno-Heptose 7-phosphate <=> D-glycero-beta-D-manno-Heptose 1,7-bisphosphate. ATP + D-glycero-beta-D-manno-Heptose 7-phosphate <=> ADP + D-glycero-beta-D-manno-Heptose 1,7-bisphosphate (R05646, EC 2.7.1.167). Catalysed by D-glycero-beta-D-manno-heptose-7-phosphate kinase: rfaE1 (FFX45_07385).
D-glycero-beta-D-manno-Heptose 1-phosphate <=> ADP-D-glycero-beta-D-manno-heptose. ATP + D-glycero-beta-D-manno-Heptose 1-phosphate <=> Diphosphate + ADP-D-glycero-beta-D-manno-heptose (R05644, EC 2.7.7.70). Catalysed by D-glycero-beta-D-manno-heptose 1-phosphate adenylyltransferase: rfaE2 (FFX45_05920).
L-Aspartate <=> Iminoaspartate. L-Aspartate + Oxygen <=> Iminoaspartate + Hydrogen peroxide (R00481, EC 1.4.3.16). Catalysed by L-aspartate oxidase: nadB (FFX45_09415).
Iminoaspartate <=> Quinolinate. Quinolinate + 2 H2O + Orthophosphate <=> Iminoaspartate + Glycerone phosphate (R04292, EC 2.5.1.72). Catalysed by quinolinate synthase: nadA (FFX45_11260).
GTP <=> (8S)-3',8-Cyclo-7,8-dihydroguanosine 5'-triphosphate. GTP + S-Adenosyl-L-methionine + Reduced acceptor <=> (8S)-3',8-Cyclo-7,8-dihydroguanosine 5'-triphosphate + 5'-Deoxyadenosine + L-Methionine + Acceptor (R09394, EC 4.1.99.22). Catalysed by GTP 3',8-cyclase: moaA (FFX45_09250).
(8S)-3',8-Cyclo-7,8-dihydroguanosine 5'-triphosphate <=> Precursor Z. (8S)-3',8-Cyclo-7,8-dihydroguanosine 5'-triphosphate + H2O <=> Precursor Z + Diphosphate (R11372, EC 4.6.1.17). Catalysed by cyclic pyranopterin monophosphate synthase: moaC (FFX45_09255).
8-Amino-7-(carboxyamino)nonanoate <=> Dethiobiotin. 8-Amino-7-(carboxyamino)nonanoate + ATP <=> Dethiobiotin + ADP + Orthophosphate (R12934, EC 6.3.3.3). Catalysed by dethiobiotin synthetase: bioD.
L-Histidine <=> Hercynine. L-Histidine + 3 S-Adenosyl-L-methionine + H+ <=> Hercynine + 3 S-Adenosyl-L-homocysteine (R01169, EC 2.1.1.44). Catalysed by L-histidine Nalpha-methyltransferase: egtD (FFX45_11880).
Decaprenol phosphate + UDP-N-acetyl-D-glucosamine <=> GlcNAc-pyrophosphoryldecaprenol. UDP-N-acetyl-D-glucosamine + Decaprenol phosphate <=> UMP + GlcNAc-pyrophosphoryldecaprenol (R12075, EC 2.7.8.35). Catalysed by UDP-GlcNAc:undecaprenyl-phosphate/decaprenyl-phosphate GlcNAc-1-phosphate transferase: FFX45_04045.
GDP-mannose <=> GDP-4-dehydro-6-deoxy-D-mannose. GDP-mannose <=> GDP-4-dehydro-6-deoxy-D-mannose + H2O (R00888, EC 4.2.1.47). Catalysed by GDPmannose 4,6-dehydratase: FFX45_10120.
AMP <=> ADP. ATP + AMP <=> 2 ADP (R00127, EC 2.7.4.3). Catalysed by adenylate kinase: FFX45_02525.
L-Arginine <=> Agmatine. L-Arginine <=> Agmatine + CO2 (R00566, EC 4.1.1.19). Catalysed by arginine decarboxylase: speA (FFX45_07555).
UDP-alpha-D-galactose <=> UDP-glucose. UDP-glucose <=> UDP-alpha-D-galactose (R00291, EC 5.1.3.2). Catalysed by UDP-glucose 4-epimerase: galE (FFX45_04610).
(S)-1-Pyrroline-5-carboxylate <=> L-Proline. L-Proline + NAD+ <=> (S)-1-Pyrroline-5-carboxylate + NADH + H+ (R01248, EC 1.5.1.2). Catalysed by pyrroline-5-carboxylate reductase: proC.
3-Phospho-D-glycerate <=> 3-Phosphonooxypyruvate. 3-Phospho-D-glycerate + NAD+ <=> 3-Phosphonooxypyruvate + NADH + H+ (R01513, EC 1.1.1.95). Catalysed by D-3-phosphoglycerate dehydrogenase / 2-oxoglutarate reductase: FFX45_00460.
L-Arogenate <=> L-Tyrosine. L-Arogenate + NADP+ <=> L-Tyrosine + CO2 + NADPH + H+ (R00733, EC 1.3.1.78). Catalysed by arogenate dehydrogenase (NADP+): FFX45_12545.
Phosphatidate <=> CDP-diacylglycerol. CTP + Phosphatidate <=> Diphosphate + CDP-diacylglycerol (R01799, EC 2.7.7.41). Catalysed by phosphatidate cytidylyltransferase: FFX45_03935.
L-Arogenate <=> L-Phenylalanine. L-Arogenate <=> L-Phenylalanine + H2O + CO2 (R00691, EC 4.2.1.51). Catalysed by prephenate dehydratase: pheA.
UDP-glucose <=> UDP-6-sulfoquinovose. UDP-glucose + Sulfite <=> UDP-6-sulfoquinovose + H2O (R05775, EC 3.13.1.1). Catalysed by UDP-sulfoquinovose synthase: FFX45_06535.
gamma-L-Glutamyl-L-cysteine <=> Glutathione. ATP + gamma-L-Glutamyl-L-cysteine + Glycine <=> ADP + Orthophosphate + Glutathione (R00497, EC 6.3.2.3). Catalysed by glutathione synthase: gshB (FFX45_01075).
Starch <=> D-Glucose 1-phosphate. Starch + Orthophosphate <=> Amylose + D-Glucose 1-phosphate (R02111, EC 2.4.1.1). Catalysed by glycogen phosphorylase: FFX45_02120; 4-alpha-glucanotransferase: malQ (FFX45_11990).
UDP-glucuronate <=> UDP-D-galacturonate (R01385, EC 5.1.3.6). Catalysed by UDP-glucuronate 4-epimerase: FFX45_09010.
UDP-N-acetyl-alpha-D-glucosamine <=> UDP-N-acetyl-D-mannosamine (R00420, EC 5.1.3.14). Catalysed by UDP-N-acetylglucosamine 2-epimerase (non-hydrolysing): FFX45_05060.
Hexadecanoic acid <=> Palmitoyl-CoA. ATP + Hexadecanoic acid + CoA <=> AMP + Palmitoyl-CoA + Diphosphate (R01280, EC 6.2.1.3). Catalysed by long-chain-fatty-acid---CoA ligase: FFX45_09710.
Ubiquinone + NADH + H+ => Ubiquinol + NAD+. Ubiquinone + NADH + H+ + 4 H+ <=> Ubiquinol + NAD+ + 4 H+ (R11945, EC 7.1.1.2). Catalysed by NAD(P)H-quinone oxidoreductase subunit 1: nuoH (FFX45_10300); NAD(P)H-quinone oxidoreductase subunit 4: FFX45_01060, FFX45_08165; NAD(P)H-quinone oxidoreductase subunit 4L: nuoK (FFX45_10315); NAD(P)H-quinone oxidoreductase subunit H: FFX45_09640; NAD(P)H-quinone oxidoreductase subunit I: ndhI (FFX45_10305).
Plastoquinol + Oxidized plastocyanin => Plastoquinone + Reduced plastocyanin. Plastoquinol + 2 Oxidized plastocyanin + 2 H+ <=> Plastoquinone + 2 Reduced plastocyanin + 4 H+ (R03817, EC 7.1.1.6). Catalysed by cytochrome b6-f complex iron-sulfur subunit: FFX45_01340.
Plastoquinone + H2O => Plastoquinol + Oxygen. 2 H2O + 2 Plastoquinone + 4 hn <=> Oxygen + 2 Plastoquinol (R09503, EC 1.10.3.9). Catalysed by photosystem II P680 reaction center D1 protein: psbA (FFX45_08385), psbA (FFX45_08390), psbA (FFX45_10905); photosystem II P680 reaction center D2 protein: psbD (FFX45_03830), psbD (FFX45_08605).
Reduced plastocyanin + Oxidized ferredoxin => Oxidized plastocyanin + Reduced ferredoxin. Reduced plastocyanin + Oxidized ferredoxin + hn <=> Oxidized plastocyanin + Reduced ferredoxin (R09542, EC 1.97.1.12). Catalysed by photosystem I P700 chlorophyll a apoprotein A1: psaA (FFX45_12090); photosystem I P700 chlorophyll a apoprotein A2: psaB (FFX45_12095); photosystem I iron-sulfur center: psaC (FFX45_00160).
2-Oxoadipate <=> Glutaryl-CoA. 2-Oxoadipate + CoA + NAD+ <=> Glutaryl-CoA + CO2 + NADH + H+ (R01933, EC 1.2.1.-). Catalysed by dihydrolipoyl dehydrogenase: lpdA.
Malonyl-[acyl-carrier protein] + Hexadecanoyl-[acp] <=> 3-Oxostearoyl-[acp]. Hexadecanoyl-[acp] + Malonyl-[acyl-carrier protein] <=> 3-Oxostearoyl-[acp] + Acyl-carrier protein + CO2 (R07762, EC 2.3.1.179). Catalysed by 3-oxoacyl-[acyl-carrier-protein] synthase II: fabF.
3-Oxostearoyl-[acp] <=> (3R)-3-Hydroxyoctadecanoyl-[acyl-carrier protein]. 3-Oxostearoyl-[acp] + NADPH + H+ <=> (3R)-3-Hydroxyoctadecanoyl-[acyl-carrier protein] + NADP+ (R07763, EC 1.1.1.100). Catalysed by 3-oxoacyl-[acyl-carrier protein] reductase: fabG.
(3R)-3-Hydroxyoctadecanoyl-[acyl-carrier protein] <=> (2E)-Octadecenoyl-[acp]. (3R)-3-Hydroxyoctadecanoyl-[acyl-carrier protein] <=> (2E)-Octadecenoyl-[acp] + H2O (R07764, EC 2.3.1.-, 4.2.1.-). Catalysed by 3-hydroxyacyl-[acyl-carrier-protein] dehydratase: fabZ.
(2E)-Octadecenoyl-[acp] <=> Octadecanoyl-[acyl-carrier protein]. (2E)-Octadecenoyl-[acp] + NADH + H+ <=> Octadecanoyl-[acyl-carrier protein] + NAD+ (R07765, EC 1.3.1.9). Catalysed by enoyl-[acyl-carrier protein] reductase I: fabI.
Octanoic acid <=> [Lipoyl-carrier protein E2]-N6-octanoyl-L-lysine. ATP + Octanoic acid + Lipoyl-carrier protein E2 <=> [Lipoyl-carrier protein E2]-N6-octanoyl-L-lysine + AMP + Diphosphate (R12429, EC 6.3.1.20). Catalysed by lipoate---protein ligase: FFX45_11245.
L-Glutamate <=> L-Glutamine. L-Glutamine + H2O <=> L-Glutamate + Ammonia (R00256, EC 3.5.1.2, 6.3.5.5). Catalysed by carbamoyl-phosphate synthase small subunit: carA; phosphoribosylformylglycinamidine synthase subunit PurQ / glutaminase: purQ.
L-Glutamate <=> (S)-1-Pyrroline-5-carboxylate. (S)-1-Pyrroline-5-carboxylate + NAD+ + 2 H2O <=> L-Glutamate + NADH + H+ (R00707, EC 1.2.1.88). Catalysed by RHH-type transcriptional regulator, proline utilization regulon repressor / proline dehydrogenase / delta 1-pyrroline-5-carboxylate dehydrogenase: pruA.
